Arginine and proline metabolism in Burkholderia gladioli
Subsystem of Burkholderia.gladioli_4_model (LanCong07/maize), a genome-scale metabolic model of Burkholderia gladioli. It holds 6 reactions and 2 genes.
The model file names no subsystems; reactions are grouped by the subsystem or pathway that their identifiers have in BiGG, VMH, KEGG or MetaCyc, so a group may be only a fragment of its pathway.

reaction | equation | compartment | EC | gene rule | PMID
Carbamoyl-phosphate synthase (glutamine-hydrolysing) | 2 ATP + L-Glutamine + H2O + Bicarbonate => 2 ADP + Carbamoyl phosphate + L-Glutamate + 2 H+ + Phosphate | cytosol | 6.3.5.5 | bin2_fa_32 | -
Ornithine transaminase | 2-Oxoglutarate + Ornithine <=> L-Glutamate 5-semialdehyde + L-Glutamate | cytosol | 2.6.1.13 | - | -
Ornithine cyclodeaminase | Ornithine <=> Ammonium + L-Proline | cytosol | 4.3.1.12 | - | -
Proline dehydrogenase | Flavin adenine dinucleotide oxidized + L-Proline => 1-Pyrroline-5-carboxylate + Flavin adenine dinucleotide reduced + H+ | cytosol | 1.5.-.-, 1.5.99.8 | bin2_fa_47 | -
1-pyrroline-5-carboxylate dehydrogenase | 1-Pyrroline-5-carboxylate + 2 H2O + Nicotinamide adenine dinucleotide => L-Glutamate + H+ + Nicotinamide adenine dinucleotide - reduced | cytosol | 1.2.1.88, 1.5.1.12 | bin2_fa_47 | -
Proline dehydrogenase (q8) | L-Proline + Ubiquinone-8 => 1-Pyrroline-5-carboxylate + H+ + Ubiquinol-8 | cytosol | - | bin2_fa_47 | -